Pyruvate Metabolism in Escherichia coli str. K-12 substr. MG1655
Subsystem of ijo1366_netrxn_irreversible2 (dmccloskey/SBaaS), a genome-scale metabolic model of Escherichia coli str. K-12 substr. MG1655. It holds 15 reactions and 22 genes.

1. oxaloacetate decarboxylase (OAADC), EC 1.1.1.38, 1.1.1.40, 4.1.1.3
   H+ + Oxaloacetate => CO2 + Pyruvate  (cytoplasm)
   Genes: eda [b1850]

2. pyruvate formate lyase (PFL), EC 2.3.1.54
   Pyruvate + CoA => Acetyl-CoA + Formate  (cytoplasm)
   Genes: (pflA [b0902] and pflB [b0903]) or (pflA [b0902] and tdcE [b3114]) or (pflD [b3951] and pflC [b3952]) or ((pflA [b0902] and pflB [b0903]) and grcA [b2579])

3. phosphotransacetylase (PTAr), EC 2.3.1.8
   Phosphate + Acetyl-CoA => Acetyl phosphate + CoA  (cytoplasm)
   Genes: pta [b2297] or eutD [b2458]

4. ACKr_reverse
   Acetyl phosphate + ADP => Acetate + ATP  (cytoplasm)
   Genes: tdcD [b3115] or ackA [b2296] or purT [b1849]

5. acetate kinase (ACKr), EC 2.7.2.1, 2.7.2.15
   Acetate + ATP => Acetyl phosphate + ADP  (cytoplasm)
   Genes: tdcD [b3115] or ackA [b2296] or purT [b1849]

6. PTAr_reverse
   Acetyl phosphate + CoA => Phosphate + Acetyl-CoA  (cytoplasm)
   Genes: pta [b2297] or eutD [b2458]

7. ACALD_reverse
   H+ + Acetyl-CoA + NADH => NAD+ + Acetaldehyde + CoA  (cytoplasm)
   Genes: mhpF [b0351] or adhE [b1241]

8. acetaldehyde dehydrogenase (acetylating) (ACALD), EC 1.2.1.10
   Acetaldehyde + NAD+ + CoA => H+ + Acetyl-CoA + NADH  (cytoplasm)
   Genes: mhpF [b0351] or adhE [b1241]

9. POR5_reverse
   H+ + CO2 + Acetyl-CoA + 2 Flavodoxin reduced => 2 flavodoxin semi oxidized + Pyruvate + CoA  (cytoplasm)
   Genes: (fldA [b0684] and ydbK [b1378]) or (fldB [b2895] and ydbK [b1378])

10. pyruvate synthase (POR5)
   2 flavodoxin semi oxidized + Pyruvate + CoA => H+ + CO2 + Acetyl-CoA + 2 Flavodoxin reduced  (cytoplasm)
   Genes: (fldA [b0684] and ydbK [b1378]) or (fldB [b2895] and ydbK [b1378])

11. LDH_D_reverse
   H+ + Pyruvate + NADH => NAD+ + D-Lactate  (cytoplasm)
   Genes: dld [b2133] or ldhA [b1380]

12. D-lactate dehydrogenase (LDH_D), EC 1.1.1.28
   NAD+ + D-Lactate => H+ + Pyruvate + NADH  (cytoplasm)
   Genes: dld [b2133] or ldhA [b1380]

13. ALCD2x_reverse
   H+ + Acetaldehyde + NADH => NAD+ + Ethanol  (cytoplasm)
   Genes: adhP [b1478] or adhE [b1241] or frmA [b0356]

14. alcohol dehydrogenase (ethanol) (ALCD2x), EC 1.1.1.1, 1.1.1.71
   NAD+ + Ethanol => H+ + Acetaldehyde + NADH  (cytoplasm)
   Genes: adhP [b1478] or adhE [b1241] or frmA [b0356]

15. acetyl-CoA synthetase (ACS), EC 6.2.1.1
   Acetate + CoA + ATP => AMP + Acetyl-CoA + Diphosphate  (cytoplasm)
   Genes: acs [b4069]

Genes: mhpF, adhE, tdcD, ackA, purT, acs, adhP, frmA, dld, ldhA, eda, pflA, pflB, tdcE, pflD, pflC, grcA, fldA, ydbK, fldB, pta, eutD